Cardiolipin Biosynthesis CL(a-13:0/i-13:0/i-20:0/i-16:0)[rac] (PW493428)

Organism: Mus musculus
Category: Metabolic
Propagated by homology from PW387303

Description
Cardiolipin (CL) is an important component of the inner mitochondrial membrane where it constitutes about 20% of the total lipid composition. It is essential for the optimal function of numerous enzymes that are involved in mitochondrial energy metabolism (Wikipedia). Cardiolipin biosynthesis occurs mainly in the mitochondria, but there also exists an alternative synthesis route for CDP-diacylglycerol that takes place in the endoplasmic reticulum. This second route may supplement this pathway. All membrane-localized enzymes are coloured dark green in the image. First, dihydroxyacetone phosphate (or glycerone phosphate) from glycolysis is used by the cytosolic enzyme glycerol-3-phosphate dehydrogenase [NAD(+)] to synthesize sn-glycerol 3-phosphate. Second, the mitochondrial outer membrane enzyme glycerol-3-phosphate acyltransferase esterifies an acyl-group to the sn-1 position of sn-glycerol 3-phosphate to form 1-acyl-sn-glycerol 3-phosphate (lysophosphatidic acid or LPA). Third, the enzyme 1-acyl-sn-glycerol-3-phosphate acyltransferase converts LPA into phosphatidic acid (PA or 1,2-diacyl-sn-glycerol 3-phosphate) by esterifying an acyl-group to the sn-2 position of the glycerol backbone. PA is then transferred to the inner mitochondrial membrane to continue cardiolipin synthesis. Fourth, magnesium-dependent phosphatidate cytidylyltransferase catalyzes the conversion of PA into CDP-diacylglycerol. Fifth, CDP-diacylglycerol--glycerol-3-phosphate 3-phosphatidyltransferase synthesizes phosphatidylglycerophosphate (PGP). Sixth, phosphatidylglycerophosphatase and protein-tyrosine phosphatase dephosphorylates PGP to form phosphatidylglycerol (PG). Last, cardiolipin synthase catalyzes the synthesis of cardiolipin by transferring a phosphatidyl group from a second CDP-diacylglycerol to PG. It requires a divalent metal cation cofactor.

Proteins
Glycerol-3-phosphate dehydrogenase [NAD(+)], cytoplasmic (Gpd1, P13707); Glycerol-3-phosphate dehydrogenase [NAD(+)], cytoplasmic (Gpd1, Q5DTS5); 1-Acyl-sn-glycerol-3-phosphate acyltransferase epsilon (Agpat5, Q9D1E8); 1-acyl-sn-glycerol-3-phosphate acyltransferase epsilon (Agpat5, Q8CGN6); Phosphatidate cytidylyltransferase 2 (Cds2, Q99L43); Phosphatidate cytidylyltransferase 2 (Cds2, Q6NSU1); CDP-diacylglycerol--glycerol-3-phosphate 3-phosphatidyltransferase, mitochondrial (Pgs1, Q8BHF7); CDP-diacylglycerol--glycerol-3-phosphate 3-phosphatidyltransferase, mitochondrial (Pgs1, Q8R4R7); Phosphatidylglycerophosphatase and protein-tyrosine phosphatase 1 (Ptpmt1, Q66GT5); Phosphatidylglycerophosphatase and protein-tyrosine phosphatase 1 (Ptpmt1, Q9D622); Glycerol-3-phosphate acyltransferase; Cardiolipin synthase

Genes in the diagram
Gpam, Crls1

Metabolites
Anteisotridecanoyl-CoA; CDP-DG(a-13:0/i-13:0); CDP-DG(i-20:0/i-16:0); Coenzyme A; Cytidine monophosphate; Cytidine triphosphate; Dihydroxyacetone phosphate; Glycerol 3-phosphate; Hydrogen Ion; Isotridecanoyl-CoA; LysoPA(a-13:0/0:0); NAD; NADH; PA(a-13:0/i-13:0); PG(16:0/16:0); PGP(a-13:0/i-13:0); Phosphate; Pyrophosphate; Water

Reactions among these elements
1. Dihydroxyacetone phosphate + NADH => Glycerol 3-phosphate + NAD; enzyme: Glycerol-3-phosphate dehydrogenase [NAD(+)], cytoplasmic (Gpd1)
2. Anteisotridecanoyl-CoA + Glycerol 3-phosphate => Coenzyme A + LysoPA(a-13:0/0:0); enzyme: Glycerol-3-phosphate acyltransferase
3. LysoPA(a-13:0/0:0) + Isotridecanoyl-CoA => PA(a-13:0/i-13:0) + Coenzyme A; enzyme: 1-Acyl-sn-glycerol-3-phosphate acyltransferase epsilon
4. Cytidine triphosphate + PA(a-13:0/i-13:0) => Pyrophosphate + CDP-DG(a-13:0/i-13:0); enzyme: Phosphatidate cytidylyltransferase 2
5. CDP-DG(a-13:0/i-13:0) + Glycerol 3-phosphate => PGP(a-13:0/i-13:0) + Cytidine monophosphate; enzyme: CDP-diacylglycerol--glycerol-3-phosphate 3-phosphatidyltransferase, mitochondrial